Cardiolipin Biosynthesis CL(i-14:0/i-17:0/24:0/24:0) (SMP0458374, PW476952)

Organism: Homo sapiens
Category: Metabolite Pathway / Metabolic

Description:
Cardiolipin (CL) is an important component of the inner mitochondrial membrane where it constitutes about 20% of the total lipid composition. It is essential for the optimal function of numerous enzymes that are involved in mitochondrial energy metabolism (Wikipedia). Cardiolipin biosynthesis occurs mainly in the mitochondria, but there also exists an alternative synthesis route for CDP-diacylglycerol that takes place in the endoplasmic reticulum. This second route may supplement this pathway. All membrane-localized enzymes are coloured dark green in the image. First, dihydroxyacetone phosphate (or glycerone phosphate) from glycolysis is used by the cytosolic enzyme glycerol-3-phosphate dehydrogenase [NAD(+)] to synthesize sn-glycerol 3-phosphate. Second, the mitochondrial outer membrane enzyme glycerol-3-phosphate acyltransferase esterifies an acyl-group to the sn-1 position of sn-glycerol 3-phosphate to form 1-acyl-sn-glycerol 3-phosphate (lysophosphatidic acid or LPA). Third, the enzyme 1-acyl-sn-glycerol-3-phosphate acyltransferase converts LPA into phosphatidic acid (PA or 1,2-diacyl-sn-glycerol 3-phosphate) by esterifying an acyl-group to the sn-2 position of the glycerol backbone. PA is then transferred to the inner mitochondrial membrane to continue cardiolipin synthesis. Fourth, magnesium-dependent phosphatidate cytidylyltransferase catalyzes the conversion of PA into CDP-diacylglycerol. Fifth, CDP-diacylglycerol--glycerol-3-phosphate 3-phosphatidyltransferase synthesizes phosphatidylglycerophosphate (PGP). Sixth, phosphatidylglycerophosphatase and protein-tyrosine phosphatase dephosphorylates PGP to form phosphatidylglycerol (PG). Last, cardiolipin synthase catalyzes the synthesis of cardiolipin by transferring a phosphatidyl group from a second CDP-diacylglycerol to PG. It requires a divalent metal cation cofactor.

Proteins:
Glycerol-3-phosphate dehydrogenase [NAD(+)], cytoplasmic (GPD1, P21695); 1-Acyl-sn-glycerol-3-phosphate acyltransferase epsilon (AGPAT5, Q9NUQ2); Phosphatidate cytidylyltransferase 2 (CDS2, O95674); CDP-diacylglycerol--glycerol-3-phosphate 3-phosphatidyltransferase, mitochondrial (PGS1, Q32NB8); Phosphatidylglycerophosphatase and protein-tyrosine phosphatase 1 (PTPMT1, Q8WUK0); Cardiolipin synthase (CRLS1, Q9UJA2); Glycerol-3-phosphate acyltransferase

Genes in the diagram:
GPAM

Metabolites:
CDP-DG(24:0/24:0); CDP-DG(i-14:0/i-17:0); Coenzyme A; Cytidine monophosphate; Cytidine triphosphate; Dihydroxyacetone phosphate; Glycerol 3-phosphate; Hydrogen Ion; Isoheptadecanoyl-CoA; Isotetradecanoyl-CoA; LysoPA(i-14:0/0:0); NAD; NADH; PA(i-14:0/i-17:0); PG(16:0/16:0); PGP(i-14:0/i-17:0); Phosphate; Pyrophosphate; Water

Reactions among these elements:
1. Dihydroxyacetone phosphate + NADH => Glycerol 3-phosphate + NAD; catalyst: Glycerol-3-phosphate dehydrogenase [NAD(+)], cytoplasmic (GPD1)
2. Isotetradecanoyl-CoA + Glycerol 3-phosphate => Coenzyme A + LysoPA(i-14:0/0:0); catalyst: Glycerol-3-phosphate acyltransferase (GPAM)
3. LysoPA(i-14:0/0:0) + Isoheptadecanoyl-CoA => PA(i-14:0/i-17:0) + Coenzyme A; catalyst: 1-Acyl-sn-glycerol-3-phosphate acyltransferase epsilon (AGPAT5)
4. Cytidine triphosphate + PA(i-14:0/i-17:0) => Pyrophosphate + CDP-DG(i-14:0/i-17:0); catalyst: Phosphatidate cytidylyltransferase 2 (CDS2)
5. CDP-DG(i-14:0/i-17:0) + Glycerol 3-phosphate => PGP(i-14:0/i-17:0) + Cytidine monophosphate; catalyst: CDP-diacylglycerol--glycerol-3-phosphate 3-phosphatidyltransferase, mitochondrial (PGS1)

References:
PMID 16678169, PMID 21173190, PMID 22409430, PMID 18238778, PMID 16460752, PMID 24549054, PMID 7772607, PMID 14702039, PMID 17974005